A KEGG organism pathway
Organism: Novosphingobium sp. ES2-1 (Prokaryotes > Bacteria > Alphaproteobacteria > Novosphingobium)
The steps and any description are KEGG's general ones. This genome's genes are matched to them by orthology.
Only part of this genome's gene assignments is listed here.

Reactions
3-Oxo-OPC8-CoA => OPC6-CoA. OPC6-CoA + Acetyl-CoA <=> CoA + 3-Oxo-OPC8-CoA (R07891, EC 2.3.1.16). Catalysed by acetyl-CoA acyltransferase: IM701_04010, IM701_12120, IM701_15485, IM701_15525, IM701_20405, IM701_20440.
3-Oxo-OPC6-CoA => OPC4-CoA. OPC4-CoA + Acetyl-CoA <=> CoA + 3-Oxo-OPC6-CoA (R07895, EC 2.3.1.16). Catalysed by acetyl-CoA acyltransferase: IM701_04010, IM701_12120, IM701_15485, IM701_15525, IM701_20405, IM701_20440.
3-Oxo-OPC4-CoA => (+)-7-Isojasmonic acid CoA. (+)-7-Isojasmonic acid CoA + Acetyl-CoA <=> CoA + 3-Oxo-OPC4-CoA (R07899, EC 2.3.1.16). Catalysed by acetyl-CoA acyltransferase: IM701_04010, IM701_12120, IM701_15485, IM701_15525, IM701_20405, IM701_20440.

Name of this pathway: alpha-Linolenic acid metabolism - Novosphingobium sp. ES2-1
KEGG pathway novo00592
Class: Metabolism > Lipid metabolism
